Synthesis and degradation of ketone bodies in Janthinobacterium agaricidamnosum NBRC 102515 = DSM 9628
Subsystem of KBase model GCF_000723165.1, a genome-scale metabolic model of Janthinobacterium agaricidamnosum NBRC 102515 = DSM 9628. It holds 3 reactions and 5 genes.
The model file names no subsystems; reactions are grouped by the subsystem or pathway that their identifiers have in BiGG, VMH, KEGG or MetaCyc, so a group may be only a fragment of its pathway.

1. (R)-3-Hydroxybutanoate:NAD+ oxidoreductase (rxn00992_c0), EC 1.1.1.30
   NAD + (R)-3-Hydroxybutanoate <-> NADH + H+ + Acetoacetate  (cytosol)
   Genes: GJA_RS18625 and GJA_RS06930

2. succinyl-CoA:acetoacetate CoA-transferase (rxn00290_c0), EC 2.8.3.5
   Succinyl-CoA + Acetoacetate <-> Succinate + Acetoacetyl-CoA  (cytosol)
   Genes: GJA_RS09140 or GJA_RS09135

3. (S)-3-hydroxy-3-methylglutaryl-CoA acetoacetate-lyase (acetyl-CoA-forming) (rxn00991_c0), EC 4.1.3.4
   HMG-CoA <-> Acetyl-CoA + Acetoacetate  (cytosol)
   Genes: GJA_RS00030